A KEGG organism pathway
Organism: Maioricimonas rarisocia (Prokaryotes > Bacteria > Planctomycetota > Maioricimonas)
The steps and any description are KEGG's general ones. This genome's genes are matched to them by orthology.

Reaction sequence 1:
Step 1: L-Glutamyl-tRNA(Glu) => (S)-4-Amino-5-oxopentanoate. L-Glutamyl-tRNA(Glu) + NADPH + H+ <=> (S)-4-Amino-5-oxopentanoate + tRNA(Glu) + NADP+ (R04109, EC 1.2.1.70). Catalysed by glutamyl-tRNA reductase: hemA (Mal4_26880).
Step 2: (S)-4-Amino-5-oxopentanoate => 5-Aminolevulinate. 5-Aminolevulinate <=> (S)-4-Amino-5-oxopentanoate (R02272, EC 5.4.3.8). Catalysed by glutamate-1-semialdehyde 2,1-aminomutase: hemL2 (Mal4_29020), kat (Mal4_44660).
Step 3: 5-Aminolevulinate => Porphobilinogen. 2 5-Aminolevulinate <=> Porphobilinogen + 2 H2O (R00036, EC 4.2.1.24). Catalysed by porphobilinogen synthase: hemB (Mal4_34410).
Step 4: Porphobilinogen => Hydroxymethylbilane. 4 Porphobilinogen + H2O <=> Hydroxymethylbilane + 4 Ammonia (R00084, EC 2.5.1.61). Catalysed by hydroxymethylbilane synthase: hemC (Mal4_01890).
Step 5: Hydroxymethylbilane => Uroporphyrinogen III. Hydroxymethylbilane <=> Uroporphyrinogen III + H2O (R03165, EC 4.2.1.75). Catalysed by uroporphyrinogen-III synthase: Mal4_23110; uroporphyrinogen III methyltransferase / synthase: nasF (Mal4_31390).
Step 6: Uroporphyrinogen III => Coproporphyrinogen III. Uroporphyrinogen III <=> Coproporphyrinogen III + 4 CO2 (R03197, EC 4.1.1.37). Catalysed by uroporphyrinogen decarboxylase: hemE (Mal4_43690).
Step 7: Coproporphyrinogen III => Coproporphyrin III. Coproporphyrinogen III + 3 Oxygen <=> Coproporphyrin III + 3 Hydrogen peroxide (R04178, EC 1.3.3.15). Catalysed by protoporphyrinogen/coproporphyrinogen III oxidase: hemY (Mal4_37140).
Step 8: Coproporphyrin III => Fe-coproporphyrin III. Fe-coproporphyrin III + 2 H+ <=> Coproporphyrin III + Fe2+ (R11329, EC 4.99.1.9). Catalysed by protoporphyrin/coproporphyrin ferrochelatase: hemH (Mal4_19310).
Step 9: Fe-coproporphyrin III => Heme. Fe-coproporphyrin III + 2 Hydrogen peroxide <=> Heme + 2 CO2 + 4 H2O (R11522, EC 1.3.98.5). Catalysed by hydrogen peroxide-dependent heme synthase: Mal4_10210.

Reaction sequence 2:
Step 1: UMP <=> UDP. ATP + UMP <=> ADP + UDP (R00158, EC 2.7.4.22). Catalysed by uridylate kinase: pyrH (Mal4_46500).
Step 2: UDP <=> UTP. ATP + UDP <=> ADP + UTP (R00156, EC 2.7.4.6). Catalysed by nucleoside-diphosphate kinase: ndk (Mal4_13450).
Step 3: UTP => CTP. ATP + UTP + Ammonia <=> ADP + Orthophosphate + CTP (R00571, EC 6.3.4.2). Catalysed by CTP synthase: pyrG (Mal4_17500). Alternatively: ATP + UTP + L-Glutamine + H2O <=> ADP + Orthophosphate + CTP + L-Glutamate (R00573, EC 6.3.4.2). Catalysed by CTP synthase: pyrG.
Step 4: CTP <=> CDP. ATP + CDP <=> ADP + CTP (R00570, EC 2.7.4.6). Catalysed by nucleoside-diphosphate kinase: ndk.

Reaction sequence 3:
Step 1: L-Aspartate => Iminoaspartate. L-Aspartate + Oxygen <=> Iminoaspartate + Hydrogen peroxide (R00481, EC 1.4.3.16). Catalysed by L-aspartate oxidase: nadB (Mal4_59070).
Step 2: Iminoaspartate => Quinolinate. Quinolinate + 2 H2O + Orthophosphate <=> Iminoaspartate + Glycerone phosphate (R04292, EC 2.5.1.72). Catalysed by quinolinate synthase: nadA (Mal4_25950).
Step 3: Quinolinate => Nicotinate D-ribonucleotide. Nicotinate D-ribonucleotide + Diphosphate + CO2 <=> Quinolinate + 5-Phospho-alpha-D-ribose 1-diphosphate (R03348, EC 2.4.2.19). Catalysed by nicotinate-nucleotide pyrophosphorylase (carboxylating): nadC (Mal4_01990).
Step 4: Nicotinate D-ribonucleotide => Deamino-NAD+. ATP + Nicotinate D-ribonucleotide <=> Diphosphate + Deamino-NAD+ (R03005, EC 2.7.7.18). Catalysed by nicotinate-nucleotide adenylyltransferase: nadD (Mal4_16260).
Step 5: Deamino-NAD+ => NAD+. ATP + Deamino-NAD+ + L-Glutamine + H2O <=> AMP + Diphosphate + NAD+ + L-Glutamate (R00257, EC 6.3.5.1). Catalysed by NAD+ synthase (glutamine-hydrolysing): nadE (Mal4_42610).

Reaction sequence 4:
Step 1: Pantothenate => D-4'-Phosphopantothenate. ATP + Pantothenate <=> ADP + D-4'-Phosphopantothenate (R03018, EC 2.7.1.33). Catalysed by type III pantothenate kinase: coaX (Mal4_27040).
Step 2: D-4'-Phosphopantothenate => (R)-4'-Phosphopantothenoyl-L-cysteine. CTP + D-4'-Phosphopantothenate + L-Cysteine <=> CMP + Diphosphate + (R)-4'-Phosphopantothenoyl-L-cysteine (R04231, EC 6.3.2.5). Catalysed by phosphopantothenoylcysteine decarboxylase / phosphopantothenate---cysteine ligase: coaBC_2 (Mal4_42340).
Step 3: (R)-4'-Phosphopantothenoyl-L-cysteine => Pantetheine 4'-phosphate. (R)-4'-Phosphopantothenoyl-L-cysteine <=> Pantetheine 4'-phosphate + CO2 (R03269, EC 4.1.1.36). Catalysed by phosphopantothenoylcysteine decarboxylase / phosphopantothenate---cysteine ligase: coaBC_2.
Step 4: Pantetheine 4'-phosphate => Dephospho-CoA. ATP + Pantetheine 4'-phosphate <=> Diphosphate + Dephospho-CoA (R03035, EC 2.7.7.3). Catalysed by pantetheine-phosphate adenylyltransferase: coaD (Mal4_14670).
Step 5: Dephospho-CoA => CoA. ATP + Dephospho-CoA <=> ADP + CoA (R00130, EC 2.7.1.24). Catalysed by dephospho-CoA kinase: coaE (Mal4_14320).

Reaction sequence 5:
Step 1: Pimeloyl-[acyl-carrier protein] => 8-Amino-7-oxononanoate. Pimeloyl-[acyl-carrier protein] + L-Alanine <=> 8-Amino-7-oxononanoate + Acyl-carrier protein + CO2 (R10124, EC 2.3.1.47). Catalysed by 8-amino-7-oxononanoate synthase: bioF (Mal4_42440).
Step 2: New starting compound: Pimeloyl-CoA => 8-Amino-7-oxononanoate. Pimeloyl-CoA + L-Alanine <=> 8-Amino-7-oxononanoate + CoA + CO2 (R03210, EC 2.3.1.47). Catalysed by 8-amino-7-oxononanoate synthase: bioF.
Step 3: 8-Amino-7-oxononanoate => 7,8-Diaminononanoate. S-Adenosyl-L-methionine + 8-Amino-7-oxononanoate <=> S-Adenosyl-4-methylthio-2-oxobutanoate + 7,8-Diaminononanoate (R03231, EC 2.6.1.62). Catalysed by adenosylmethionine---8-amino-7-oxononanoate aminotransferase: bioK (Mal4_25760).
Step 4: 7,8-Diaminononanoate => Dethiobiotin. ATP + 7,8-Diaminononanoate + CO2 <=> ADP + Orthophosphate + Dethiobiotin (R03182, EC 6.3.3.3). Catalysed by dethiobiotin synthetase: bioD1 (Mal4_46210).
Step 5: Dethiobiotin => Biotin. Dethiobiotin + Sulfur donor + 2 S-Adenosyl-L-methionine + 2 e- + 2 H+ <=> Biotin + 2 L-Methionine + 2 5'-Deoxyadenosine (R01078, EC 2.8.1.6). Catalysed by biotin synthase: bioB (Mal4_31970).

Reaction sequence 6:
Step 1: IMP => N6-(1,2-Dicarboxyethyl)-AMP. GTP + IMP + L-Aspartate <=> GDP + Orthophosphate + N6-(1,2-Dicarboxyethyl)-AMP (R01135, EC 6.3.4.4). Catalysed by adenylosuccinate synthase: purA (Mal4_08730).
Step 2: N6-(1,2-Dicarboxyethyl)-AMP => AMP. N6-(1,2-Dicarboxyethyl)-AMP <=> Fumarate + AMP (R01083, EC 4.3.2.2). Catalysed by adenylosuccinate lyase: purB (Mal4_01080).
Step 3: AMP => ADP. ATP + AMP <=> 2 ADP (R00127, EC 2.7.4.3). Catalysed by adenylate kinase: adk_2 (Mal4_52210).
Step 4: ADP => ATP. ATP + NDP <=> ADP + Nucleoside triphosphate (R00331, EC 2.7.4.6). Catalysed by nucleoside-diphosphate kinase: ndk.

Reaction sequence 7:
Step 1: Octanoyl-[acp] => [Lipoyl-carrier protein E2]-N6-octanoyl-L-lysine. Octanoyl-[acp] + Lipoyl-carrier protein E2 <=> [Lipoyl-carrier protein E2]-N6-octanoyl-L-lysine + Acyl-carrier protein (R12427, EC 2.3.1.181). Catalysed by lipoyl(octanoyl) transferase: lipB (Mal4_30860).
Step 2: [Lipoyl-carrier protein E2]-N6-octanoyl-L-lysine => Enzyme N6-(dihydrolipoyl)lysine. [Lipoyl-carrier protein E2]-N6-octanoyl-L-lysine + [Fe-S] cluster scaffold protein carrying a [4Fe-4S]2+ cluster + 2 S-Adenosyl-L-methionine + 2 Reduced [2Fe-2S] ferredoxin + 8 H+ <=> Enzyme N6-(dihydrolipoyl)lysine + [Fe-S] cluster scaffold protein + 2 Hydrogen sulfide + 4 Fe2+ + 2 L-Methionine + 2 5'-Deoxyadenosine + 2 Oxidized [2Fe-2S] ferredoxin (R12423, EC 2.8.1.8). Catalysed by lipoyl synthase: lipA (Mal4_30870).
Step 3: From the substrate of step 1: Octanoyl-[acp] => [Glycine cleavage system H]-N6-octanoyl-L-lysine. Octanoyl-[acp] + Glycine cleavage system H <=> [Glycine cleavage system H]-N6-octanoyl-L-lysine + Acyl-carrier protein (R12428, EC 2.3.1.181). Catalysed by lipoyl(octanoyl) transferase: lipB; lipoyl(octanoyl) transferase: lipM (Mal4_30070).
Step 4: [Glycine cleavage system H]-N6-octanoyl-L-lysine => Dihydrolipoylprotein. [Glycine cleavage system H]-N6-octanoyl-L-lysine + [Fe-S] cluster scaffold protein carrying a [4Fe-4S]2+ cluster + 2 S-Adenosyl-L-methionine + 2 Reduced [2Fe-2S] ferredoxin + 8 H+ <=> Dihydrolipoylprotein + [Fe-S] cluster scaffold protein + 2 Hydrogen sulfide + 4 Fe2+ + 2 L-Methionine + 2 5'-Deoxyadenosine + 2 Oxidized [2Fe-2S] ferredoxin (R12424, EC 2.8.1.8). Catalysed by lipoyl synthase: lipA.

Reaction sequence 8 (genes listed for only part of it):
Step 1: L-Glutamate => L-Glutamyl-tRNA(Glu). tRNA(Glu) + L-Glutamate + ATP <=> L-Glutamyl-tRNA(Glu) + Diphosphate + AMP (R05578, EC 6.1.1.17). Catalysed by glutamyl-tRNA synthetase: gltX (Mal4_54580).
Step 2: L-Glutamyl-tRNA(Glu) => (S)-4-Amino-5-oxopentanoate. Reaction R04109 (hemA), as in step 1 of reaction sequence 1.
Step 3: (S)-4-Amino-5-oxopentanoate => 5-Aminolevulinate. Reaction R02272 (hemL2, kat), as in step 2 of reaction sequence 1.
Step 4: 5-Aminolevulinate => Porphobilinogen. Reaction R00036 (hemB), as in step 3 of reaction sequence 1.
Step 5: Porphobilinogen => Hydroxymethylbilane. Reaction R00084 (hemC), as in step 4 of reaction sequence 1.
Step 6: Hydroxymethylbilane => Uroporphyrinogen III. Reaction R03165 (Mal4_23110, nasF), as in step 5 of reaction sequence 1.
Step 7: Uroporphyrinogen III => Coproporphyrinogen III. Reaction R03197 (hemE), as in step 6 of reaction sequence 1.
Step 8: Coproporphyrinogen III => Protoporphyrinogen IX. Reaction R03220 or R06895. No gene is listed for this step.
Step 9: Protoporphyrinogen IX => Protoporphyrin. Protoporphyrinogen IX + 3 Oxygen <=> Protoporphyrin + 3 Hydrogen peroxide (R03222, EC 1.3.3.4). Catalysed by protoporphyrinogen/coproporphyrinogen III oxidase: hemY.
Step 10: Protoporphyrin => Heme. Protoporphyrin + Fe2+ <=> Heme + 2 H+ (R00310, EC 4.98.1.1). Catalysed by protoporphyrin/coproporphyrin ferrochelatase: hemH.

Reaction sequence 9 (genes listed for only part of it):
Step 1: GTP => 2,5-Diamino-6-(5-phospho-D-ribosylamino)pyrimidin-4(3H)-one. GTP + 4 H2O <=> Formate + 2,5-Diamino-6-(5-phospho-D-ribosylamino)pyrimidin-4(3H)-one + 2 Orthophosphate (R00425, EC 3.5.4.25). Catalysed by 3,4-dihydroxy 2-butanone 4-phosphate synthase / GTP cyclohydrolase II: ribBA (Mal4_35700).
Step 2: 2,5-Diamino-6-(5-phospho-D-ribosylamino)pyrimidin-4(3H)-one => 5-Amino-6-(5'-phosphoribosylamino)uracil. 2,5-Diamino-6-(5-phospho-D-ribosylamino)pyrimidin-4(3H)-one + H2O <=> 5-Amino-6-(5'-phosphoribosylamino)uracil + Ammonia (R03459, EC 3.5.4.26). Catalysed by diaminohydroxyphosphoribosylaminopyrimidine deaminase / 5-amino-6-(5-phosphoribosylamino)uracil reductase: ribD (Mal4_06930).
Step 3: 5-Amino-6-(5'-phosphoribosylamino)uracil => 5-Amino-6-(5'-phospho-D-ribitylamino)uracil. 5-Amino-6-(5'-phospho-D-ribitylamino)uracil + NADP+ <=> 5-Amino-6-(5'-phosphoribosylamino)uracil + NADPH + H+ (R03458, EC 1.1.1.193). Catalysed by diaminohydroxyphosphoribosylaminopyrimidine deaminase / 5-amino-6-(5-phosphoribosylamino)uracil reductase: ribD.
Step 4: 5-Amino-6-(5'-phospho-D-ribitylamino)uracil => 5-Amino-6-(1-D-ribitylamino)uracil. Reaction R07280. No gene is listed for this step.
Step 5: New starting compound: D-Ribulose 5-phosphate => L-3,4-Dihydroxybutan-2-one 4-phosphate. D-Ribulose 5-phosphate <=> L-3,4-Dihydroxybutan-2-one 4-phosphate + Formate (R07281, EC 4.1.99.12). Catalysed by 3,4-dihydroxy 2-butanone 4-phosphate synthase / GTP cyclohydrolase II: ribBA.
Step 6: 5-Amino-6-(1-D-ribitylamino)uracil + L-3,4-Dihydroxybutan-2-one 4-phosphate => 6,7-Dimethyl-8-(D-ribityl)lumazine. 5-Amino-6-(1-D-ribitylamino)uracil + L-3,4-Dihydroxybutan-2-one 4-phosphate <=> 6,7-Dimethyl-8-(D-ribityl)lumazine + 2 H2O + Orthophosphate (R04457, EC 2.5.1.78). Catalysed by 6,7-dimethyl-8-ribityllumazine synthase: ribH (Mal4_14340).
Step 7: 6,7-Dimethyl-8-(D-ribityl)lumazine => Riboflavin. 2 6,7-Dimethyl-8-(D-ribityl)lumazine <=> Riboflavin + 5-Amino-6-(1-D-ribitylamino)uracil (R00066, EC 2.5.1.9). Catalysed by riboflavin synthase: ribE (Mal4_26020).
Step 8: Riboflavin => FMN. ATP + Riboflavin <=> ADP + FMN (R00549, EC 2.7.1.26). Catalysed by riboflavin kinase / FMN adenylyltransferase: ribF (Mal4_36250).
Step 9: FMN => FAD. ATP + FMN <=> Diphosphate + FAD (R00161, EC 2.7.7.2). Catalysed by riboflavin kinase / FMN adenylyltransferase: ribF.

Reaction sequence 10 (genes listed for only part of it):
Step 1: Malonyl-[acyl-carrier protein] => Malonyl-[acp] methyl ester. Reaction R09543. No gene is listed for this step.
Step 2: Malonyl-[acp] methyl ester => 3-Ketoglutaryl-[acp] methyl ester. Malonyl-[acp] methyl ester + Malonyl-[acyl-carrier protein] <=> 3-Ketoglutaryl-[acp] methyl ester + CO2 + Acyl-carrier protein (R10115, EC 2.3.1.179). Catalysed by 3-oxoacyl-[acyl-carrier-protein] synthase II: fabF_1 (Mal4_09330), fabF_2 (Mal4_09340), fabF_3 (Mal4_21070), fabF_4 (Mal4_26170), fabF_5 (Mal4_37770), fabF_6 (Mal4_40740), fabF_7 (Mal4_50370).
Step 3: 3-Ketoglutaryl-[acp] methyl ester => 3-Hydroxyglutaryl-[acp] methyl ester. 3-Ketoglutaryl-[acp] methyl ester + NADPH + H+ <=> 3-Hydroxyglutaryl-[acp] methyl ester + NADP+ (R10116, EC 1.1.1.100). Catalysed by 3-oxoacyl-[acyl-carrier protein] reductase: fabG_2 (Mal4_13420), fabL_1 (Mal4_28140), fabG_7 (Mal4_40710), fabG_8 (Mal4_47220).
Step 4: 3-Hydroxyglutaryl-[acp] methyl ester => Enoylglutaryl-[acp] methyl ester. 3-Hydroxyglutaryl-[acp] methyl ester <=> Enoylglutaryl-[acp] methyl ester + H2O (R10117, EC 4.2.1.59). Catalysed by 3-hydroxyacyl-[acyl-carrier-protein] dehydratase: fabZ_1 (Mal4_26930), fabZ_2 (Mal4_31400), fabZ_3 (Mal4_40700), fabZ_4 (Mal4_40730), fabZ_5 (Mal4_48950).
Step 5: Enoylglutaryl-[acp] methyl ester => Glutaryl-[acp] methyl ester. Enoylglutaryl-[acp] methyl ester + NADPH + H+ <=> Glutaryl-[acp] methyl ester + NADP+ (R10118, EC 1.3.1.10). Catalysed by enoyl-[acyl-carrier protein] reductase I: fabI_1 (Mal4_23090), fabI_2 (Mal4_24200).
Step 6: Glutaryl-[acp] methyl ester => 3-Ketopimeloyl-[acp] methyl ester. Glutaryl-[acp] methyl ester + Malonyl-[acyl-carrier protein] <=> 3-Ketopimeloyl-[acp] methyl ester + CO2 + Acyl-carrier protein (R10119, EC 2.3.1.179). Catalysed by 3-oxoacyl-[acyl-carrier-protein] synthase II: fabF_1, fabF_2, fabF_3, fabF_4, fabF_5, fabF_6, fabF_7.
Step 7: 3-Ketopimeloyl-[acp] methyl ester => 3-Hydroxypimeloyl-[acp] methyl ester. 3-Ketopimeloyl-[acp] methyl ester + NADPH + H+ <=> 3-Hydroxypimeloyl-[acp] methyl ester + NADP+ (R10120, EC 1.1.1.100). Catalysed by 3-oxoacyl-[acyl-carrier protein] reductase: fabG_2, fabL_1, fabG_7, fabG_8.
Step 8: 3-Hydroxypimeloyl-[acp] methyl ester => Enoylpimeloyl-[acp] methyl ester. 3-Hydroxypimeloyl-[acp] methyl ester <=> Enoylpimeloyl-[acp] methyl ester + H2O (R10121, EC 4.2.1.59). Catalysed by 3-hydroxyacyl-[acyl-carrier-protein] dehydratase: fabZ_1, fabZ_2, fabZ_3, fabZ_4, fabZ_5.
Step 9: Enoylpimeloyl-[acp] methyl ester => Pimeloyl-[acyl-carrier protein] methyl ester. Enoylpimeloyl-[acp] methyl ester + NADPH + H+ <=> Pimeloyl-[acyl-carrier protein] methyl ester + NADP+ (R10122, EC 1.3.1.10). Catalysed by enoyl-[acyl-carrier protein] reductase I: fabI_1, fabI_2.
Step 10: Pimeloyl-[acyl-carrier protein] methyl ester => Pimeloyl-[acyl-carrier protein]. Reaction R09725. No gene is listed for this step.

Reaction sequence 11:
Step 1: L-Glutamine => Carbamoyl phosphate. 2 ATP + L-Glutamine + HCO3- + H2O <=> 2 ADP + Orthophosphate + L-Glutamate + Carbamoyl phosphate (R00575, EC 6.3.5.5). Catalysed by carbamoyl-phosphate synthase large subunit: carB (Mal4_42330); carbamoyl-phosphate synthase small subunit: carA (Mal4_13440).
Step 2: Carbamoyl phosphate => N-Carbamoyl-L-aspartate. Carbamoyl phosphate + L-Aspartate <=> Orthophosphate + N-Carbamoyl-L-aspartate (R01397, EC 2.1.3.2). Catalysed by aspartate carbamoyltransferase catalytic subunit: pyrB (Mal4_07960).
Step 3: N-Carbamoyl-L-aspartate => (S)-Dihydroorotate. (S)-Dihydroorotate + H2O <=> N-Carbamoyl-L-aspartate (R01993, EC 3.5.2.3). Catalysed by dihydroorotase: pyrC_1 (Mal4_07970), pyrC_2 (Mal4_34740).
Step 4: (S)-Dihydroorotate => Orotate. (S)-Dihydroorotate + Fumarate <=> Orotate + Succinate (R01867, EC 1.3.98.1). Catalysed by dihydroorotate dehydrogenase (fumarate): preA (Mal4_54110). Alternatively: (S)-Dihydroorotate + NAD+ <=> Orotate + H+ + NADH (R01869, EC 1.3.1.14). Catalysed by dihydroorotate dehydrogenase electron transfer subunit: pyrK (Mal4_07690); dihydroorotate dehydrogenase (NAD+) catalytic subunit: pyrDB (Mal4_21340), pyrD (Mal4_57660).
Step 5: Orotate + 5-Phospho-alpha-D-ribose 1-diphosphate => Orotidine 5'-phosphate. Orotidine 5'-phosphate + Diphosphate <=> Orotate + 5-Phospho-alpha-D-ribose 1-diphosphate (R01870, EC 2.4.2.10). Catalysed by orotate phosphoribosyltransferase: pyrE (Mal4_41430).
Step 6: Orotidine 5'-phosphate => UMP. Orotidine 5'-phosphate <=> UMP + CO2 (R00965, EC 4.1.1.23). Catalysed by orotidine-5'-phosphate decarboxylase: Mal4_19430.

Reaction sequence 12 (genes listed for only part of it):
Step 1: L-Glutamyl-tRNA(Glu) => (S)-4-Amino-5-oxopentanoate. Reaction R04109 (hemA), as in step 1 of reaction sequence 1.
Step 2: (S)-4-Amino-5-oxopentanoate => 5-Aminolevulinate. Reaction R02272 (hemL2, kat), as in step 2 of reaction sequence 1.
Step 3: 5-Aminolevulinate => Porphobilinogen. Reaction R00036 (hemB), as in step 3 of reaction sequence 1.
Step 4: Porphobilinogen => Hydroxymethylbilane. Reaction R00084 (hemC), as in step 4 of reaction sequence 1.
Step 5: Hydroxymethylbilane => Uroporphyrinogen III. Reaction R03165 (Mal4_23110, nasF), as in step 5 of reaction sequence 1.
Step 6: Uroporphyrinogen III => Precorrin 2. 2 S-Adenosyl-L-methionine + Uroporphyrinogen III <=> 2 S-Adenosyl-L-homocysteine + Precorrin 2 (R03194, EC 2.1.1.107). Catalysed by uroporphyrinogen III methyltransferase / synthase: nasF.
Step 7: Precorrin 2 => Sirohydrochlorin. Reaction R03947. No gene is listed for this step.
Step 8: Sirohydrochlorin => Siroheme. Siroheme + 2 H+ <=> Fe2+ + Sirohydrochlorin (R02864, EC 4.99.1.4). Catalysed by sirohydrochlorin ferrochelatase: cbiX (Mal4_32890).

Reaction sequence 13 (genes listed for only part of it):
Step 1: D-Glyceraldehyde 3-phosphate => (5-Formylfuran-3-yl)methyl phosphate. (5-Formylfuran-3-yl)methyl phosphate + Orthophosphate + 2 H2O <=> 2 D-Glyceraldehyde 3-phosphate (R10935, EC 4.2.3.153). Catalysed by (5-formylfuran-3-yl)methyl phosphate synthase: Mal4_42800.
Step 2: (5-Formylfuran-3-yl)methyl phosphate => [5-(Aminomethyl)furan-3-yl]methyl phosphate. Reaction R11038. No gene is listed for this step.
Step 3: [5-(Aminomethyl)furan-3-yl]methyl phosphate => [5-(Aminomethyl)furan-3-yl]methyl diphosphate. [5-(Aminomethyl)furan-3-yl]methyl phosphate + ATP <=> [5-(Aminomethyl)furan-3-yl]methyl diphosphate + ADP (R11039, EC 2.7.4.31). Catalysed by 5-(aminomethyl)-3-furanmethanol phosphate kinase: Mal4_24910.
Step 4: New starting compound: L-Tyrosine => Tyramine. L-Tyrosine <=> Tyramine + CO2 (R00736, EC 4.1.1.25). Catalysed by tyrosine decarboxylase / aspartate 1-decarboxylase: ddc_2 (Mal4_16360).
Step 5: Tyramine => gamma-Glutamyltyramine. ATP + Tyramine + L-Glutamate <=> ADP + Orthophosphate + gamma-Glutamyltyramine (R10902, EC 6.3.4.24). Catalysed by tyramine---L-glutamate ligase: Mal4_12180.
Step 6: [5-(Aminomethyl)furan-3-yl]methyl diphosphate + gamma-Glutamyltyramine => (4-{4-[2-(gamma-L-Glutamylamino)ethyl]phenoxymethyl}furan-2-yl)methanamine. [5-(Aminomethyl)furan-3-yl]methyl diphosphate + gamma-Glutamyltyramine <=> (4-{4-[2-(gamma-L-Glutamylamino)ethyl]phenoxymethyl}furan-2-yl)methanamine + Diphosphate (R11040, EC 2.5.1.131). Catalysed by (4-(4-[2-(gamma-L-glutamylamino)ethyl]phenoxymethyl)furan-2-yl)methanamine synthase: Mal4_12170.

Reaction sequence 14 (genes listed for only part of it):
Step 1: Chorismate => 3-[(1-Carboxyvinyl)oxy]benzoate. Chorismate <=> 3-[(1-Carboxyvinyl)oxy]benzoate + H2O (R10666, EC 4.2.1.151). Catalysed by chorismate dehydratase: mqnA (Mal4_25230).
Step 2: 3-[(1-Carboxyvinyl)oxy]benzoate => 6-Amino-6-deoxyfutalosine. S-Adenosyl-L-methionine + 3-[(1-Carboxyvinyl)oxy]benzoate + H2O <=> 6-Amino-6-deoxyfutalosine + L-Methionine + HCO3- (R10667, EC 2.5.1.120). Catalysed by aminodeoxyfutalosine synthase: mqnE_2 (Mal4_30060).
Step 3: 6-Amino-6-deoxyfutalosine => Futalosine. 6-Amino-6-deoxyfutalosine + H2O <=> Futalosine + Ammonia (R10695, EC 3.5.4.40). Catalysed by aminodeoxyfutalosine deaminase: Mal4_49970.
Step 4: Futalosine => Dehypoxanthine futalosine. Reaction R08587. No gene is listed for this step.
Step 5: Dehypoxanthine futalosine => Cyclic dehypoxanthine futalosine. Dehypoxanthine futalosine + S-Adenosyl-L-methionine <=> Cyclic dehypoxanthine futalosine + 5'-Deoxyadenosine + L-Methionine (R08588, EC 1.21.98.1). Catalysed by cyclic dehypoxanthinyl futalosine synthase: mqnE_1 (Mal4_25240).
Step 6: Cyclic dehypoxanthine futalosine => 1,4-Dihydroxy-6-naphthoate. Cyclic dehypoxanthine futalosine <=> 1,4-Dihydroxy-6-naphthoate + Glycerone (R08589, EC 4.1.99.29). Catalysed by 5,8-dihydroxy-2-naphthoate synthase: mqnD (Mal4_01140).

Reaction sequence 15 (genes listed for only part of it):
Step 1: Sulfur-carrier protein => Adenylyl-[sulfur-carrier protein]. Reaction R07459. No gene is listed for this step.
Step 2: Adenylyl-[sulfur-carrier protein] => Thiocarboxy-[sulfur-carrier protein]. Reaction R07461. No gene is listed for this step.
Step 3: New starting compound: Glycine => Iminoglycine. Glycine + Oxygen <=> Iminoglycine + Hydrogen peroxide (R07463, EC 1.4.3.19). Catalysed by glycine oxidase: hcnC (Mal4_11900).
Step 4: 1-Deoxy-D-xylulose 5-phosphate + Iminoglycine + Thiocarboxy-[sulfur-carrier protein] => 2-[(2R,5Z)-2-Carboxy-4-methylthiazol-5(2H)-ylidene]ethyl phosphate. 1-Deoxy-D-xylulose 5-phosphate + Iminoglycine + Thiocarboxy-[sulfur-carrier protein] <=> 2-[(2R,5Z)-2-Carboxy-4-methylthiazol-5(2H)-ylidene]ethyl phosphate + Sulfur-carrier protein + 2 H2O (R10247, EC 2.8.1.10). Catalysed by thiazole synthase: thiG (Mal4_25720).
Step 5: 2-[(2R,5Z)-2-Carboxy-4-methylthiazol-5(2H)-ylidene]ethyl phosphate => 2-(2-Carboxy-4-methylthiazol-5-yl)ethyl phosphate. Reaction R09977. No gene is listed for this step.
Step 6: New starting compound: Aminoimidazole ribotide => 4-Amino-2-methyl-5-(phosphooxymethyl)pyrimidine. Aminoimidazole ribotide + S-Adenosyl-L-methionine <=> 4-Amino-2-methyl-5-(phosphooxymethyl)pyrimidine + 5'-Deoxyadenosine + L-Methionine + Formate + CO (R03472, EC 4.1.99.17). Catalysed by phosphomethylpyrimidine synthase: thiC (Mal4_13260).
Step 7: 4-Amino-2-methyl-5-(phosphooxymethyl)pyrimidine => 4-Amino-5-hydroxymethyl-2-methylpyrimidine diphosphate. Reaction R04509. No gene is listed for this step.
Step 8: 4-Amino-5-hydroxymethyl-2-methylpyrimidine diphosphate + 2-(2-Carboxy-4-methylthiazol-5-yl)ethyl phosphate => Thiamin monophosphate. 4-Amino-5-hydroxymethyl-2-methylpyrimidine diphosphate + 2-(2-Carboxy-4-methylthiazol-5-yl)ethyl phosphate <=> Thiamin monophosphate + Diphosphate + CO2 (R10712, EC 2.5.1.3). Catalysed by thiamine-phosphate pyrophosphorylase: thiE (Mal4_49400).
Step 9: Thiamin monophosphate => Thiamin diphosphate. ATP + Thiamin monophosphate <=> ADP + Thiamin diphosphate (R00617, EC 2.7.4.16). Catalysed by thiamine-monophosphate kinase: thiL (Mal4_22050).

Reaction sequence 16 (genes listed for only part of it):
Step 1: L-Valine <=> 3-Methyl-2-oxobutanoic acid. L-Valine + 2-Oxoglutarate <=> 3-Methyl-2-oxobutanoic acid + L-Glutamate (R01214, EC 2.6.1.42). Catalysed by branched-chain amino acid aminotransferase: ilvE_1 (Mal4_03310).
Step 2: 3-Methyl-2-oxobutanoic acid => 2-Dehydropantoate. 5,10-Methylenetetrahydrofolate + 3-Methyl-2-oxobutanoic acid + H2O <=> Tetrahydrofolate + 2-Dehydropantoate (R01226, EC 2.1.2.11). Catalysed by 3-methyl-2-oxobutanoate hydroxymethyltransferase: panB (Mal4_46240).
Step 3: 2-Dehydropantoate => (R)-Pantoate. Reaction R02472. No gene is listed for this step.
Step 4: New starting compound: L-Aspartate => beta-Alanine. L-Aspartate <=> beta-Alanine + CO2 (R00489, EC 4.1.1.11). Catalysed by aspartate 1-decarboxylase: panD (Mal4_23730); tyrosine decarboxylase / aspartate 1-decarboxylase: ddc_2.
Step 5: (R)-Pantoate + beta-Alanine => Pantothenate. ATP + (R)-Pantoate + beta-Alanine <=> AMP + Diphosphate + Pantothenate (R02473, EC 6.3.2.1). Catalysed by pantoate--beta-alanine ligase: panC (Mal4_37010).

Reaction sequence 17 (genes listed for only part of it):
Step 1: GTP => (8S)-3',8-Cyclo-7,8-dihydroguanosine 5'-triphosphate. GTP + S-Adenosyl-L-methionine + Reduced acceptor <=> (8S)-3',8-Cyclo-7,8-dihydroguanosine 5'-triphosphate + 5'-Deoxyadenosine + L-Methionine + Acceptor (R09394, EC 4.1.99.22). Catalysed by GTP 3',8-cyclase: moaA_1 (Mal4_42240).
Step 2: (8S)-3',8-Cyclo-7,8-dihydroguanosine 5'-triphosphate => Precursor Z. (8S)-3',8-Cyclo-7,8-dihydroguanosine 5'-triphosphate + H2O <=> Precursor Z + Diphosphate (R11372, EC 4.6.1.17). Catalysed by cyclic pyranopterin monophosphate synthase: moaC (Mal4_27510).
Step 3: Precursor Z => Molybdopterin. Reaction R09395. No gene is listed for this step.
Step 4: Molybdopterin => Adenylated molybdopterin. ATP + Molybdopterin <=> Diphosphate + Adenylated molybdopterin (R09726, EC 2.7.7.75). Catalysed by molybdopterin adenylyltransferase: mog (Mal4_07040).
Step 5: Adenylated molybdopterin => Molybdoenzyme molybdenum cofactor. Adenylated molybdopterin + Molybdate <=> Molybdoenzyme molybdenum cofactor + AMP + H2O (R09735, EC 2.10.1.1). Catalysed by molybdopterin molybdotransferase: moeA_1 (Mal4_30840), moeA_2 (Mal4_46410), moeA_3 (Mal4_53470).

Reaction sequence 18 (genes listed for only part of it):
Step 1: Tetrahydrofolate => 5,10-Methylenetetrahydrofolate. 5,10-Methylenetetrahydrofolate + Glycine + H2O <=> Tetrahydrofolate + L-Serine (R00945, EC 2.1.2.1). Catalysed by glycine hydroxymethyltransferase: glyA (Mal4_09180).
Step 2: 5,10-Methylenetetrahydrofolate <=> 5,10-Methenyltetrahydrofolate. 5,10-Methylenetetrahydrofolate + NADP+ <=> 5,10-Methenyltetrahydrofolate + NADPH (R01220, EC 1.5.1.5). Catalysed by methylenetetrahydrofolate/methylenetetrahydromethanopterin dehydrogenase (NADP+): mtdA (Mal4_08500); methylenetetrahydrofolate dehydrogenase (NADP+) / methenyltetrahydrofolate cyclohydrolase: folD (Mal4_35870).
Step 3: 5,10-Methenyltetrahydrofolate <=> 10-Formyltetrahydrofolate. 5,10-Methenyltetrahydrofolate + H2O <=> 10-Formyltetrahydrofolate + H+ (R01655, EC 3.5.4.9). Catalysed by methylenetetrahydrofolate dehydrogenase (NADP+) / methenyltetrahydrofolate cyclohydrolase: folD.
Step 4: 10-Formyltetrahydrofolate => Tetrahydrofolate. Reaction R00943. No gene is listed for this step.

Further reactions:
Demethylmenaquinol => Menaquinol. Demethylmenaquinol + S-Adenosyl-L-methionine <=> Menaquinol + S-Adenosyl-L-homocysteine (R09736, EC 2.1.1.163). Catalysed by demethylmenaquinone methyltransferase / 2-methoxy-6-polyprenyl-1,4-benzoquinol methylase: ubiE_2 (Mal4_19110).
4-Hydroxybenzoate + all-trans-Polyprenyl diphosphate => 4-Hydroxy-3-polyprenylbenzoate. all-trans-Polyprenyl diphosphate + 4-Hydroxybenzoate <=> 4-Hydroxy-3-polyprenylbenzoate + Diphosphate (R05000, EC 2.5.1.39). Catalysed by 4-hydroxybenzoate polyprenyltransferase: ubiA (Mal4_44500).
4-Hydroxy-3-polyprenylbenzoate => 2-Polyprenylphenol. 2-Polyprenylphenol + CO2 <=> 4-Hydroxy-3-polyprenylbenzoate (R04985, EC 4.1.1.98). Catalysed by 4-hydroxy-3-polyprenylbenzoate decarboxylase: Mal4_15410; flavin prenyltransferase: Mal4_30390.
2-Methoxy-6-all-trans-polyprenyl-1,4-benzoquinol => 5-Methoxy-2-methyl-3-(all-trans-polyprenyl)benzene-1,4-diol. S-Adenosyl-L-methionine + 2-Methoxy-6-all-trans-polyprenyl-1,4-benzoquinol <=> S-Adenosyl-L-homocysteine + 5-Methoxy-2-methyl-3-(all-trans-polyprenyl)benzene-1,4-diol (R09737, EC 2.1.1.201). Catalysed by demethylmenaquinone methyltransferase / 2-methoxy-6-polyprenyl-1,4-benzoquinol methylase: ubiE_2.
Cob(II)yrinate a,c diamide => Adenosyl cobyrinate a,c diamide. 2 ATP + 2 Cob(II)yrinate a,c diamide + [Reduced NADPH---hemoprotein reductase] <=> 2 Triphosphate + 2 Adenosyl cobyrinate a,c diamide + [Oxidized NADPH---hemoprotein reductase] (R12184, EC 2.5.1.17). Catalysed by cob(I)alamin adenosyltransferase: Mal4_50760.
L-Formylkynurenine => L-Kynurenine. L-Formylkynurenine + H2O <=> Formate + L-Kynurenine (R01959, EC 3.5.1.9). Catalysed by arylformamidase: Mal4_04450, nlhH_6 (Mal4_37460); arylformamidase: kynB_1 (Mal4_38890).
D-Fructose 6-phosphate => D-Mannose 6-phosphate. D-Mannose 6-phosphate <=> D-Fructose 6-phosphate (R00772, EC 5.3.1.8). Catalysed by mannose-6-phosphate isomerase: yvyI (Mal4_17670).
6-(Hydroxymethyl)-7,8-dihydropterin => Dihydropteroate. 6-(Hydroxymethyl)-7,8-dihydropterin + 4-Aminobenzoate <=> Dihydropteroate + H2O (R03066, EC 2.5.1.15). Catalysed by dihydropteroate synthase: folP (Mal4_15350).
6-Hydroxymethyl-7,8-dihydropterin diphosphate => Dihydropteroate. 6-Hydroxymethyl-7,8-dihydropterin diphosphate + 4-Aminobenzoate <=> Diphosphate + Dihydropteroate (R03067, EC 2.5.1.15). Catalysed by dihydropteroate synthase: folP.
Dihydropteroate => Dihydrofolate. ATP + Dihydropteroate + L-Glutamate <=> ADP + Orthophosphate + Dihydrofolate (R02237, EC 6.3.2.12, 6.3.2.17). Catalysed by dihydrofolate synthase / folylpolyglutamate synthase: Mal4_50980.
UDP-glucose => UDP-glucuronate. UDP-glucose + H2O + 2 NAD+ <=> UDP-glucuronate + 2 NADH + 2 H+ (R00286, EC 1.1.1.22). Catalysed by UDPglucose 6-dehydrogenase: tuaD (Mal4_13390).
L-Gulonate => L-Gulono-1,4-lactone. L-Gulono-1,4-lactone + H2O <=> L-Gulonate (R02933, EC 3.1.1.17). Catalysed by gluconolactonase: gnl_1 (Mal4_07090), gnl_2 (Mal4_22660), gnl_3 (Mal4_22800), gnl_4 (Mal4_28690), gnl_5 (Mal4_29870), gnl_6 (Mal4_42480).
2-Oxo-3-hydroxy-4-phosphobutanoate <=> O-Phospho-4-hydroxy-L-threonine. O-Phospho-4-hydroxy-L-threonine + 2-Oxoglutarate <=> 2-Oxo-3-hydroxy-4-phosphobutanoate + L-Glutamate (R05085, EC 2.6.1.52). Catalysed by phosphoserine aminotransferase: serC (Mal4_31040).
3-Amino-2-oxopropyl phosphate => Pyridoxine phosphate. 3-Amino-2-oxopropyl phosphate + 1-Deoxy-D-xylulose 5-phosphate <=> Pyridoxine phosphate + Orthophosphate + 2 H2O (R05838, EC 2.6.99.2). Catalysed by pyridoxine 5-phosphate synthase: pdxJ (Mal4_26000).
(2R)-O-Phospho-3-sulfolactate => (2R)-3-Sulfolactate. (2R)-O-Phospho-3-sulfolactate + H2O <=> (2R)-3-Sulfolactate + Orthophosphate (R05789, EC 3.1.3.71). Catalysed by 2-phosphosulfolactate phosphatase: comB (Mal4_13840).
3-Aminopropanal => beta-Alanine. 3-Aminopropanal + NAD+ + H2O <=> beta-Alanine + NADH + H+ (R00904, EC 1.2.1.3). Catalysed by aldehyde dehydrogenase (NAD+): feaB (Mal4_19910), puuC (Mal4_25180), alkH (Mal4_42780).
8-Amino-7-(carboxyamino)nonanoate => Dethiobiotin. 8-Amino-7-(carboxyamino)nonanoate + ATP <=> Dethiobiotin + ADP + Orthophosphate (R12934, EC 6.3.3.3). Catalysed by dethiobiotin synthetase: bioD1.
Fe-coproporphyrin III => Heme. Fe-coproporphyrin III + 2 S-Adenosyl-L-methionine <=> Heme + 2 CO2 + 2 5'-Deoxyadenosine + 2 L-Methionine (R12002, EC 1.3.98.6). Catalysed by AdoMet-dependent heme synthase: albA_1 (Mal4_15060).
7,8-Dihydroneopterin 3'-triphosphate => 7,8-Dihydroneopterin. 7,8-Dihydroneopterin 3'-triphosphate + 3 H2O <=> 7,8-Dihydroneopterin + 3 Orthophosphate (R04620, EC 3.1.3.1). Catalysed by alkaline phosphatase D: Mal4_02310, Mal4_16910, phoD_1 (Mal4_23350), phoD_2 (Mal4_29550), Mal4_33930.
Chorismate => 4-Amino-4-deoxychorismate. Chorismate + L-Glutamine <=> 4-Amino-4-deoxychorismate + L-Glutamate (R01716, EC 2.6.1.85). Catalysed by para-aminobenzoate synthetase component II: trpG (Mal4_13470); para-aminobenzoate synthetase component I: pabB (Mal4_13480).
Heme => Heme O. Heme + H2O + trans,trans-Farnesyl diphosphate <=> Heme O + Diphosphate (R07411, EC 2.5.1.141). Catalysed by heme o synthase: ctaB1 (Mal4_07300).
Heme O => Heme A. Heme O + H2O + 2 Acceptor <=> Heme A + 2 Reduced acceptor (R07412, EC 1.17.99.9). Catalysed by heme a synthase: ctaA (Mal4_07310).
GTP => 7,8-Dihydroneopterin 3'-triphosphate. GTP + H2O <=> 7,8-Dihydroneopterin 3'-triphosphate + Formate (R00424, EC 3.5.4.16). Catalysed by GTP cyclohydrolase IA: folE (Mal4_42300).
7,8-Dihydroneopterin 3'-triphosphate => 6-Pyruvoyltetrahydropterin. 7,8-Dihydroneopterin 3'-triphosphate <=> 6-Pyruvoyltetrahydropterin + Triphosphate (R04286, EC 4.2.3.12). Catalysed by 6-pyruvoyltetrahydropterin/6-carboxytetrahydropterin synthase: queD (Mal4_26290).
4-Methyl-5-(2-phosphooxyethyl)thiazole + 4-Amino-5-hydroxymethyl-2-methylpyrimidine diphosphate => Thiamin monophosphate. 4-Amino-5-hydroxymethyl-2-methylpyrimidine diphosphate + 4-Methyl-5-(2-phosphooxyethyl)thiazole <=> Diphosphate + Thiamin monophosphate (R03223, EC 2.5.1.3). Catalysed by thiamine-phosphate pyrophosphorylase: thiE.
NAD+ => NADP+. ATP + NAD+ <=> ADP + NADP+ (R00104, EC 2.7.1.23). Catalysed by NAD+ kinase: ppnK (Mal4_41700).
Tetrahydrofolate <=> THF-L-glutamate. ATP + Tetrahydrofolate + L-Glutamate <=> ADP + Orthophosphate + THF-L-glutamate (R00942, EC 6.3.2.17). Catalysed by dihydrofolate synthase / folylpolyglutamate synthase: Mal4_50980.
UDP-glucuronate <=> UDP-D-galacturonate (R01385, EC 5.1.3.6). Catalysed by UDP-glucuronate 4-epimerase: Mal4_14030.
Enzyme N6-(dihydrolipoyl)lysine <=> Enzyme N6-(lipoyl)lysine. Enzyme N6-(dihydrolipoyl)lysine + NAD+ <=> Enzyme N6-(lipoyl)lysine + NADH + H+ (R07618, EC 1.8.1.4). Catalysed by dihydrolipoyl dehydrogenase: lpd3 (Mal4_26920), lpdA (Mal4_41210).
L-Methionine => S-Adenosyl-L-methionine. Orthophosphate + Diphosphate + S-Adenosyl-L-methionine <=> ATP + L-Methionine + H2O (R00177, EC 2.5.1.6). Catalysed by S-adenosylmethionine synthetase: metK (Mal4_58120).
Nicotinamide => Nicotinate. Nicotinamide + H2O <=> Nicotinate + Ammonia (R01268, EC 3.5.1.19). Catalysed by nicotinamidase/pyrazinamidase: Mal4_25510.
Nicotinate => Nicotinate D-ribonucleotide. Nicotinate D-ribonucleotide + Diphosphate + ADP + Orthophosphate <=> Nicotinate + 5-Phospho-alpha-D-ribose 1-diphosphate + ATP + H2O + H+ (R01724, EC 6.3.4.21). Catalysed by nicotinate phosphoribosyltransferase: pncB2 (Mal4_25500).
Cob(I)alamin => Cobamide coenzyme. ATP + Cob(I)alamin <=> Triphosphate + Cobamide coenzyme (R01492, EC 2.5.1.17). Catalysed by cob(I)alamin adenosyltransferase: Mal4_50760.
5,6,7,8-Tetrahydromethanopterin => Tetrahydrosarcinapterin. ATP + 5,6,7,8-Tetrahydromethanopterin + L-Glutamate <=> ADP + Orthophosphate + Tetrahydrosarcinapterin (R09594, EC 6.3.2.33). Catalysed by tetrahydromethanopterin:alpha-L-glutamate ligase: rimK_1 (Mal4_29790).
L-Cysteine => [Enzyme]-S-sulfanylcysteine. [Enzyme]-cysteine + L-Cysteine <=> [Enzyme]-S-sulfanylcysteine + L-Alanine (R07460, EC 2.8.1.7). Catalysed by cysteine desulfurase: iscS (Mal4_08770), nifS (Mal4_30240).
THF-polyglutamate <=> THF-polyglutamate. ATP + THF-polyglutamate(n) + L-Glutamate <=> ADP + Orthophosphate + THF-polyglutamate(n+1) (R04241, EC 6.3.2.17). Catalysed by dihydrofolate synthase / folylpolyglutamate synthase: Mal4_50980.

Other genes on the map:
folK_1 (Mal4_19400): 2-amino-4-hydroxy-6-hydroxymethyldihydropteridine pyrophosphokinase [K00950; EC 2.7.6.3]
folK_2 (Mal4_28810): 2-amino-4-hydroxy-6-hydroxymethyldihydropteridine pyrophosphokinase [K00950; EC 2.7.6.3]

Name of this pathway: Biosynthesis of cofactors - Maioricimonas rarisocia
KEGG pathway mri01240
Class: Pathway map

Modules complete in this genome:
Adenine ribonucleotide biosynthesis, IMP => ADP,ATP (M00049)
Pyrimidine ribonucleotide biosynthesis, UMP => UDP/UTP,CDP/CTP (M00052)
NAD biosynthesis, aspartate => quinolinate => NAD (M00115)
Coenzyme A biosynthesis, pantothenate => CoA (M00120)
Biotin biosynthesis, pimeloyl-ACP/CoA => biotin (M00123)
Lipoic acid biosynthesis, plants and bacteria, octanoyl-ACP => dihydrolipoyl-E2/H (M00881)
Heme biosynthesis, bacteria, glutamyl-tRNA => coproporphyrin III => heme (M00926)
